Steroid metabolism in Bacillus cereus MSX D12
Subsystem of AGORA2 Bacillus cereus MSX D12, a genome-scale metabolic model of Bacillus cereus MSX D12, version 2.01. It holds 3 reactions and 5 genes.

- 25(S)-trihydroxycoprostanoyl-CoA + NAD+ ⇌ 3a,7a-Dihydroxy-5b-24-oxocholestanoyl-CoA + H+ + NADH in the cytosol. 3alpha,7alpha,24-trihydroxy-5beta-cholestanoyl-CoA oxidoreductase (NAD), encoded by II9_RS02805 or WP_000486396.1.
- 11-deoxycorticosterone ⇌ 20-Hydroxy-3-oxopregn-4-en-21-al in the cytosol. 11-Deoxycorticosterone ketol-isomerase, encoded by WP_000859472.1 or II9_RS12560.
- Ergosterol + NADP+ ⇌ Ergosta-5,7,22,24,(28)-tetraen-3beta-ol + H+ + NADPH in the cytosol. ergosterol:NADP+ D24(241)-oxidoreductase, encoded by WP_000008039.1.

Genes: II9_RS02805, WP_000486396.1, WP_000859472.1, II9_RS12560, WP_000008039.1